reduced_model_S37 (LewisLabUCSD/iCHO3K): ALANINE AND ASPARTATE METABOLISM
Organism: an organism or community that the file does not name
9 reactions and 9 genes.

1. L-asparaginase (mitochondrial) (ASNNm), EC 3.5.1.1, 3.5.1.38, 3.5.5.4
   l-asparagine + h2o -> l-aspartate(1-) + ammonium  (mitochondrion)
   Genes: Asrgl1

2. aspartate transaminase (ASPTAm), EC 2.6.1.1
   l-aspartate(1-) + 2-oxoglutarate <-> l-glutamate(1-) + oxaloacetate  (mitochondrion)
   Genes: Got2

3. D-aspartate oxidase, peroxisomal (DASPO1p), EC 1.4.3.1, 1.4.3.15
   d-aspartate(1-) + h2o + o2 -> hydrogen peroxide + ammonium + oxaloacetate  (peroxisome)
   Genes: Ddo

4. 2-Oxoglutaramate amidohydrolase (r0085), EC 3.5.1.111, 3.5.1.3
   h2o + 2-oxoglutaramate -> ammonium + 2-oxoglutarate  (cytosol)
   Genes: Nit2

5. aspartate transaminase (ASPTA), EC 2.6.1.1
   l-aspartate(1-) + 2-oxoglutarate <-> l-glutamate(1-) + oxaloacetate  (cytosol)
   Genes: Got1 or Got1l1

6. GAUGE-R00270
   ammonium [cytosol] + 2-oxoglutarate [cytosol] <-> h2o [endoplasmic reticulum] + 4-oxoglutaramate [cytosol]
   Genes: Tat or Nit2

7. alanine racemase (ALAR), EC 5.1.1.1
   l-alanine <-> d-alanine  (cytosol)
   Genes: Plpbp

8. L-asparaginase (ASNN), EC 3.5.1.1, 3.5.1.38, 3.5.5.4
   l-asparagine + h2o -> l-aspartate(1-) + ammonium  (cytosol)
   Genes: Asrgl1

9. asparagine synthase (glutamine-hydrolysing) (ASNS1), EC 6.3.5.4
   l-aspartate(1-) + atp c10h12n5o13p3 + h2o + l-glutamine -> amp c10h12n5o7p + H+ + diphosphate + l-asparagine + l-glutamate(1-)  (cytosol)
   Genes: Asns